AGORA2 Yersinia enterocolitica subsp palearctica YE P1: Lipopolysaccharide biosynthesis
Organism: Yersinia enterocolitica subsp palearctica YE P1
30 reactions and 26 genes.

1. 3-deoxy-D-manno-octulosonic-acid 8-phosphate synthease, reversible (KDOPSr), EC 2.5.1.55
   D-Arabinose 5-phosphate + H2O + Phosphoenolpyruvate <=> 3-Deoxy-D-manno-octulosonate 8-phosphate + phosphate  (cytosol)
   Genes: YEP1_RS14770
   MetaNetX MNXR3176

2. 3-deoxy-manno-octulosonate-8-phosphatase (KDOPP), EC 3.1.3.45
   H2O + 3-Deoxy-D-manno-octulosonate 8-phosphate => 3-Deoxy-D-manno-2-octulosonate + phosphate  (cytosol)
   Genes: YEP1_RS08520 or WP_005162463.1
   MetaNetX MNXR3175

3. 3-deoxy-manno-octulosonate cytidylyltransferase (KDOCT2), EC 2.7.7.38
   CTP + 3-Deoxy-D-manno-2-octulosonate => CMP-3-deoxy-D-manno-octulosonate + Diphosphate  (cytosol)
   Genes: (YEP1_RS18460 or WP_005159941.1) or (WP_005164047.1 or YEP1_RS01580)
   MetaNetX MNXR69298

4. 3-deoxy-D-manno-octulosonic acid transferase (CDOSKT), EC 2.4.99.13
   CMP-3-deoxy-D-manno-octulosonate + KDO-lipid IV(A) <=> CMP + H+ + KDO(2)-lipid IV(A)  (cytosol)
   MetaNetX MNXR3620

5. Endotoxin Synthesis (lauroyl transferase) (EDTXS1), EC 2.3.1.-
   Dodecanoyl-ACP (n-C12:0ACP) + KDO(2)-lipid IV(A) => acyl carrier protein + KDO(2)-lipid IV(A) with laurate  (cytosol)
   Genes: WP_005157882.1 or YEP1_RS18125 or YEP1_RS15130 or YEP1_RS08120
   MetaNetX MNXR37169

6. Endotoxin Synthesis (myristoyl transferase) (EDTXS2), EC 2.3.1.-
   KDO(2)-lipid IV(A) with laurate + Myristoyl-ACP (n-C14:0ACP) => acyl carrier protein + KDO(2)-lipid (A)  (cytosol)
   MetaNetX MNXR26675

7. heptosyltransferase I (LPS core synthesis) (HEPT1), EC 2.4.1.-
   ADP-L-glycero-D-manno-heptose + KDO(2)-lipid (A) => ADP + H+ + heptosyl-kdo2-lipidA  (cytosol)
   Genes: YEP1_RS07365
   MetaNetX MNXR2941

8. heptosyltransferase II (LPS core synthesis) (HEPT2), EC 2.4.1.-
   ADP-L-glycero-D-manno-heptose + heptosyl-kdo2-lipidA => ADP + H+ + heptosyl-heptosyl-kdo2-lipidA  (cytosol)
   Genes: YEP1_RS07370
   MetaNetX MNXR2942

9. LPS heptose kinase I (LPS core synthesis) (HEPK1), EC 2.7.1.166
   ATP + heptosyl-heptosyl-kdo2-lipidA => ADP + H+ + phospho-heptosyl-heptosyl-kdo2-lipidA  (cytosol)
   MetaNetX MNXR69227

10. heptosyltransferase III (LPS core synthesis) (HEPT3), EC 2.4.1.-
   ADP-L-glycero-D-manno-heptose + phospho-heptosyl-heptosyl-kdo2-lipidA => ADP + H+ + heptosyl-phospho-heptosyl-heptosyl-kdo2-lipidA  (cytosol)
   Genes: YEP1_RS03185
   MetaNetX MNXR83108

11. LPS heptose kinase II (LPS core synthesis) (HEPK2), EC 2.7.1.167
   ATP + heptosyl-phospho-heptosyl-heptosyl-kdo2-lipidA => ADP + H+ + phospho-heptosyl-phospho-heptosyl-heptosyl-kdo2-lipidA  (cytosol)
   MetaNetX MNXR69228

12. 3-deoxy-D-manno-octulosonic acid transferase III (LPS core biosynthesis) (MOAT3C), EC 2.4.99.12
   CMP-3-deoxy-D-manno-octulosonate + phospho-heptosyl-phospho-heptosyl-heptosyl-kdo2-lipidA => CMP + H+ + kdo-phospho-heptosyl-phospho-heptosyl-heptosyl-kdo2-lipidA  (cytosol)
   MetaNetX MNXR69478

13. rhamnosyltransferase I (LPS core biosynthesis) (RHAT1), EC 2.4.1.-
   dTDP-L-rhamnose + kdo-phospho-heptosyl-phospho-heptosyl-heptosyl-kdo2-lipidA => dTDP + H+ + inner core oligosaccharide lipid A (E coli)  (cytosol)
   MetaNetX MNXR94267

14. glucosyltransferase I (LPS core synthesis) (GLCTR1), EC 2.4.1.-
   inner core oligosaccharide lipid A (E coli) + UDPglucose => glucosyl-inner core oligosaccharide lipid A + H+ + UDP  (cytosol)
   MetaNetX MNXR94192

15. galactosyltransferase I (LPS core synthesis) (GALT1), EC 2.4.1.-
   glucosyl-inner core oligosaccharide lipid A + UDPglucose => galactosyl-glucosyl-inner core oligosaccharide lipid A + H+ + UDP  (cytosol)
   MetaNetX MNXR69104

16. glucosyltransferase II (LPS core synthesis) (GLCTR2), EC 2.4.1.-
   galactosyl-glucosyl-inner core oligosaccharide lipid A + UDPglucose => glucosyl-galactosyl-glucosyl-inner core oligosaccharide lipid A + H+ + UDP  (cytosol)
   MetaNetX MNXR69158

17. glucosyltransferase III (LPS core synthesis) (GLCTR3), EC 2.4.1.-
   glucosyl-galactosyl-glucosyl-inner core oligosaccharide lipid A + UDPglucose => glucosyl-glucosyl-galactosyl-glucosyl-inner core oligosaccharide lipid A + H+ + UDP  (cytosol)
   MetaNetX MNXR69159

18. heptosyltransferase IV (LPS core synthesis) (HEPT4), EC 2.4.1.56
   ADP-L-glycero-D-manno-heptose + glucosyl-glucosyl-galactosyl-glucosyl-inner core oligosaccharide lipid A => ADP + core oligosaccharide lipid A + H+  (cytosol)
   MetaNetX MNXR83109

19. 3-deoxy-D-manno-octulosonic acid transferase (MOAT), EC 2.4.99.12
   CMP-3-deoxy-D-manno-octulosonate + 2,3,23-Tetrakis(beta-hydroxymyristoyl)-D-glucosaminyl-1,6-beta-D-glucosamine 1,4-bisphosphate => CMP + H+ + KDO-lipid IV(A)  (cytosol)
   MetaNetX MNXR3619

20. sedoheptulose 7-phosphate isomerase (reversible) (S7PIr), EC 5.3.1.-
   Sedoheptulose 7-phosphate <=> D-Glycero-D-manno-heptose 7-phosphate  (cytosol)
   MetaNetX MNXR19002

21. D-glycero-D-manno-heptose 7-phosphate kinase (GMHEPK), EC 2.7.1.167, 2.7.7.70
   ATP + D-Glycero-D-manno-heptose 7-phosphate => ADP + D-Glycero-D-manno-heptose 1,7-bisphosphate + H+  (cytosol)
   MetaNetX MNXR58824

22. D-glycero-D-manno-heptose 1,7-bisphosphate phosphatase (GMHEPPA), EC 3.1.3.82, 3.1.3.83
   D-Glycero-D-manno-heptose 1,7-bisphosphate + H2O => D-Glycero-D-manno-heptose 1-phosphate + phosphate  (cytosol)
   Genes: YEP1_RS01450
   MetaNetX MNXR2786

23. D-glycero-D-manno-hepose 1-phosphate adenyltransferase (GMHEPAT), EC 2.7.1.167, 2.7.7.70
   ATP + D-Glycero-D-manno-heptose 1-phosphate + H+ => ADP-D-glycero-D-manno-heptose + Diphosphate  (cytosol)
   MetaNetX MNXR74523

24. ADP-D-glycero-D-manno-heptose epimerase (AGMHE), EC 5.1.3.20
   ADP-D-glycero-D-manno-heptose => ADP-L-glycero-D-manno-heptose  (cytosol)
   Genes: YEP1_RS07375
   MetaNetX MNXR74422

25. dTDP-4-dehydrorhamnose reductase, reversible (TDPDRRr), EC 1.1.1.133
   dTDP-4-dehydro-6-deoxy-L-mannose(2-) + H+ + NADPH <=> dTDP-L-rhamnose + NADP+  (cytosol)
   Genes: YEP1_RS12950 or YEP1_RS12950
   MetaNetX MNXR69950

26. UDP-3-O-acetylglucosamine deacetylase (UHGADA), EC 3.5.1.108
   H2O + UDP-3-O-(3-hydroxytetradecanoyl)-N-acetylglucosamine => Acetate + UDP-3-O-(3-hydroxytetradecanoyl)-D-glucosamine  (cytosol)
   Genes: WP_004389005.1 or YEP1_RS02490
   MetaNetX MNXR56025

27. UDP-3-O-(3-hydroxymyristoyl)glucosamine acyltransferase (U23GAAT), EC 2.3.1.191
   (R)-3-Hydroxytetradecanoyl-[acyl-carrier protein] + UDP-3-O-(3-hydroxytetradecanoyl)-D-glucosamine => acyl carrier protein + H+ + UDP-2,3-bis(3-hydroxytetradecanoyl)glucosamine  (cytosol)
   Genes: YEP1_RS01560
   MetaNetX MNXR38093

28. Lipid A disaccaride synthase (LPADSS), EC 2.4.1.182
   2,3-Bis(3-hydroxytetradecanoyl)-beta-D-glucosaminyl 1-phosphate + UDP-2,3-bis(3-hydroxytetradecanoyl)glucosamine => H+ + Lipid A Disaccharide + UDP  (cytosol)
   Genes: WP_005164033.1 or YEP1_RS01545
   MetaNetX MNXR55674

29. Tetraacyldisaccharide 4kinase (TDSK), EC 2.7.1.130
   ATP + Lipid A Disaccharide => ADP + H+ + 2,3,23-Tetrakis(beta-hydroxymyristoyl)-D-glucosaminyl-1,6-beta-D-glucosamine 1,4-bisphosphate  (cytosol)
   Genes: WP_014608868.1 or YEP1_RS18485
   MetaNetX MNXR5010

30. UDP-sugar hydrolase (USHD), EC 3.6.1.45
   H2O + UDP-2,3-bis(3-hydroxytetradecanoyl)glucosamine => 2 H+ + 2,3-Bis(3-hydroxytetradecanoyl)-beta-D-glucosaminyl 1-phosphate + UMP  (cytosol)
   Genes: WP_005158272.1 or YEP1_RS11535
   MetaNetX MNXR5314

Genes: YEP1_RS07375, WP_005157882.1, YEP1_RS18125, YEP1_RS15130, YEP1_RS08120, YEP1_RS01450, YEP1_RS07365, YEP1_RS07370, YEP1_RS03185, YEP1_RS18460, WP_005159941.1, WP_005164047.1, YEP1_RS01580, YEP1_RS08520, WP_005162463.1, YEP1_RS14770, WP_005164033.1, YEP1_RS01545, YEP1_RS12950, WP_014608868.1, YEP1_RS18485, YEP1_RS01560, WP_004389005.1, YEP1_RS02490, WP_005158272.1, YEP1_RS11535